One subsystem of iCN718 strain model 470.3044, a genome-scale metabolic model of Acinetobacter baumannii strain 470.3044: 10 reactions and 22 genes.

- 3-Hydroxypropionyl-CoA ⇌ H2O + Propenoyl-CoA in the cytosol. 3-Hydroxypropionyl-CoA hydro-lyase (EC 4.2.1.116, 4.2.1.17), encoded by ABAYE0482 or ABAYE0915 or ABAYE2065 or ABAYE2290 or ABAYE2369 or ABAYE2370 or ABAYE2628 or ABAYE2852 or ABAYE3186 or ABAYE3763 or ABAYE3764 or ABAYE3470.
- FAD + Propanoyl-CoA ⇌ FADH2 + Propenoyl-CoA in the cytosol. PPDH, encoded by ABAYE1296 or ABAYE3768.
- 2-Oxobutanoate + CoA ⇌ Formate + 2 Propanoyl-CoA in the cytosol. FACT, no gene assigned.
- Phosphate + Propanoyl-CoA ⇌ CoA + Propanoyl phosphate in the cytosol. Phosphate acetyltransferase (EC 2.3.1.222, 2.3.1.8), encoded by ABAYE1138 or ABAYE3283.
- ADP C10H12N5O10P2 + Propanoyl phosphate ⇌ ATP C10H12N5O13P3 + Propionate (n-C3:0) in the cytosol. Propionate kinase (EC 2.7.2.15), encoded by ABAYE3282.
- ATP C10H12N5O13P3 + Propionate (n-C3:0) ⇌ Propionyladenylate + Diphosphate in the cytosol. APAT_1, encoded by ABAYE0179 or ABAYE1413 or ABAYE3766.
- CoA + Propionyladenylate ⇌ AMP C10H12N5O7P + H+ + Propanoyl-CoA in the cytosol. PACPT_1, encoded by ABAYE0179 or ABAYE1413 or ABAYE3766.
- H2O + Oxaloacetate + Propanoyl-CoA → 2-Methylcitrate + CoA + H+ in the cytosol. 2-methylcitrate synthase (EC 2.3.3.5), encoded by ABAYE3792.
- ATP C10H12N5O13P3 + Bicarbonate + Propanoyl-CoA ⇌ ADP C10H12N5O10P2 + H+ + (S)-Methylmalonyl-CoA + Phosphate in the cytosol. Propionyl-CoA carboxylase (EC 6.4.1.3), encoded by ABAYE0480.
- CoA + (S)-Methylmalonate semialdehyde + NAD+ → CO2 + NADH + Propanoyl-CoA in the cytosol. (S)-Methylmalonate semialdehyde:NAD+ oxidoreductase (CoA-propanoylating) (EC 1.2.1.27), encoded by ABAYE1296 or ABAYE3768.

Genes: ABAYE0482, ABAYE0915, ABAYE2065, ABAYE2290, ABAYE2369, ABAYE2370, ABAYE2628, ABAYE2852, ABAYE3186, ABAYE3763, ABAYE3764, ABAYE3470, ABAYE3282, ABAYE1138, ABAYE3283, ABAYE3792, ABAYE0480, ABAYE1296, ABAYE3768, ABAYE0179, ABAYE1413, ABAYE3766

Subsystem: Propanoate metabolism